Biosynthesis of nucleotide sugars - Wolbachia endosymbiont of Drosophila innubila
KEGG pathway weh01250
Organism: Wolbachia endosymbiont of Drosophila innubila (Prokaryotes > Bacteria > Alphaproteobacteria > Wolbachia)
Projected from a reference pathway through KEGG orthologs, so not all of it need apply to this organism.
Class: Pathway map

[UDP-MurNAc biosynthesis, Fru-6P => UDP-MurNAc (module M00995, partly present)]
(1) D-Fructose 6-phosphate => D-Glucosamine 6-phosphate. L-Glutamine + D-Fructose 6-phosphate <=> L-Glutamate + D-Glucosamine 6-phosphate (R00768, EC 2.6.1.16). Catalysed by glutamine---fructose-6-phosphate transaminase (isomerizing): glmS (J4T77_02370).
(2) D-Glucosamine 6-phosphate => alpha-D-Glucosamine 1-phosphate. Reaction R02060. No gene is listed for this step.
(3) alpha-D-Glucosamine 1-phosphate => N-Acetyl-alpha-D-glucosamine 1-phosphate. Acetyl-CoA + alpha-D-Glucosamine 1-phosphate <=> CoA + N-Acetyl-alpha-D-glucosamine 1-phosphate (R05332, EC 2.3.1.157). Catalysed by bifunctional UDP-N-acetylglucosamine pyrophosphorylase / glucosamine-1-phosphate N-acetyltransferase: glmU (J4T77_00660).
(4) N-Acetyl-alpha-D-glucosamine 1-phosphate => UDP-N-acetyl-alpha-D-glucosamine. UTP + N-Acetyl-alpha-D-glucosamine 1-phosphate <=> Diphosphate + UDP-N-acetyl-alpha-D-glucosamine (R00416, EC 2.7.7.23). Catalysed by bifunctional UDP-N-acetylglucosamine pyrophosphorylase / glucosamine-1-phosphate N-acetyltransferase: glmU.
(5) UDP-N-acetyl-alpha-D-glucosamine => UDP-N-acetyl-3-(1-carboxyvinyl)-D-glucosamine. Phosphoenolpyruvate + UDP-N-acetyl-alpha-D-glucosamine <=> UDP-N-acetyl-3-(1-carboxyvinyl)-D-glucosamine + Orthophosphate (R00660, EC 2.5.1.7). Catalysed by UDP-N-acetylglucosamine 1-carboxyvinyltransferase: murA (J4T77_06020).
(6) UDP-N-acetyl-3-(1-carboxyvinyl)-D-glucosamine => UDP-N-acetylmuramate. UDP-N-acetylmuramate + NAD+ <=> UDP-N-acetyl-3-(1-carboxyvinyl)-D-glucosamine + NADH + H+ (R03191, EC 1.3.1.98). Catalysed by UDP-N-acetylmuramate dehydrogenase: murB (J4T77_01645). Alternatively: UDP-N-acetylmuramate + NADP+ <=> UDP-N-acetyl-3-(1-carboxyvinyl)-D-glucosamine + NADPH + H+ (R03192, EC 1.3.1.98). Catalysed by UDP-N-acetylmuramate dehydrogenase: murB.

[Further reactions]
  D-Mannose 6-phosphate <=> D-Mannose 1-phosphate (R01818, EC 5.4.2.8). Catalysed by phosphomannomutase: J4T77_03515.
